Pathway: Steroid degradation - Yersinia pseudotuberculosis EP2/+
KEGG pathway ypr00984
Organism: Yersinia pseudotuberculosis EP2/+ (Prokaryotes > Bacteria > Enterobacteria > Yersinia)
Derived from the reference map by orthology, which does not show that the pathway is active here.
Class: Metabolism > Xenobiotics biodegradation and metabolism

Reactions:
* 3-[(3aS,4S,5R,7aS)-5-Hydroxy-7a-methyl-1-oxooctahydro-1H-inden-4-yl]-3-oxopropanoyl-CoA => Acetyl-CoA + (3aS,4S,5R,7aS)-5-Hydroxy-7a-methyl-1-oxooctahydro-1H-indene-4-carboxyl-CoA. 3-[(3aS,4S,5R,7aS)-5-Hydroxy-7a-methyl-1-oxooctahydro-1H-inden-4-yl]-3-oxopropanoyl-CoA + CoA <=> (3aS,4S,5R,7aS)-5-Hydroxy-7a-methyl-1-oxooctahydro-1H-indene-4-carboxyl-CoA + Acetyl-CoA (R13479, EC 2.3.1.16). Catalysed by acetyl-CoA acyltransferase: fadA (BZ20_1858), fadI (BZ20_3573).
* 9-Carboxy-6-methyl-3,7-dioxononanoyl-CoA => Acetyl-CoA + 7-Carboxy-4-methyl-5-oxoheptanoyl-CoA. 9-Carboxy-6-methyl-3,7-dioxononanoyl-CoA + CoA <=> 7-Carboxy-4-methyl-5-oxoheptanoyl-CoA + Acetyl-CoA (R13483, EC 2.3.1.16). Catalysed by acetyl-CoA acyltransferase: fadA, fadI.
* 3,24-Dioxocholest-4-en-26-oyl-CoA => Propanoyl-CoA + 3-Oxochol-4-en-24-oyl-CoA. 3,24-Dioxocholest-4-en-26-oyl-CoA + CoA <=> 3-Oxochol-4-en-24-oyl-CoA + Propanoyl-CoA (R13467, EC 2.3.1.16). Catalysed by acetyl-CoA acyltransferase: fadA, fadI.
* 3,22-Dioxochol-4-en-24-oyl-CoA => Acetyl-CoA + 3-Oxopregnene-20-carboxyl-CoA. 3,22-Dioxochol-4-en-24-oyl-CoA + CoA <=> 3-Oxopregnene-20-carboxyl-CoA + Acetyl-CoA (R13471, EC 2.3.1.16). Catalysed by acetyl-CoA acyltransferase: fadA, fadI.
